423212.4 (emmamglass/PATHGENN): Glycine, serine and threonine metabolism
Organism: Legionella pneumophila 2300/99 Alcoy
27 reactions and 31 genes.
The model file names no subsystems; reactions are grouped by the subsystem or pathway that their identifiers have in BiGG, VMH, KEGG or MetaCyc, so a group may be only a fragment of its pathway.
Gene identifiers with a prefix, such as hsw:Hsw_PA0101, appear to be sequence matches in KEGG and can belong to other species.

- L-Homoserine + ATP => O-Phospho-L-homoserine + ADP + H+ in the cytosol. ATP:L-homoserine O-phosphotransferase (EC 2.7.1.39), encoded by hsw:Hsw_PA0101.
- H2O + O-Phospho-L-homoserine => Phosphate + L-Threonine in the cytosol. O-Phospho-L-homoserine phospho-lyase (adding water) (EC 4.2.3.1, 4.2.99.2), encoded by lpa:lpa_02372.
- L-Threonine + NAD <=> L-2-Amino-acetoacetate + NADH + H+ in the cytosol. L-Threonine:NAD+ oxidoreductase (EC 1.1.1.103), encoded by lpu:LPE509_02510.
- Acetyl-CoA + Glycine <=> CoA + L-2-Amino-acetoacetate in the cytosol. Acetyl-Coa:Glycine C-Acetyltransferase (EC 2.3.1.29), encoded by lpu:LPE509_02511.
- L-Serine => NH3 + Pyruvate in the cytosol. L-Serine Ammonia-Lyase (EC 4.2.1.13, 4.3.1.17, 4.3.1.19), encoded by lpm:LP6_2208.
- D-Serine => NH3 + Pyruvate in the cytosol. D-Serine Ammonia-Lyase (EC 4.3.1.18), encoded by pts:CUJ90_02050.
- Glycerate + NADP <=> Hydroxypyruvate + NADPH + H+ in the cytosol. D-Glycerate Dehydrogenase (EC 1.1.1.79, 1.1.1.81), encoded by lpp:lpp2733.
- NAD + Glycerate <=> NADH + H+ + Hydroxypyruvate in the cytosol. D-Glycerate Dehydrogenase (EC 1.1.1.26, 1.1.1.29, 1.1.1.81), encoded by lpp:lpp2733.
- Creatine + H2O => Urea + Sarcosine in the cytosol. Creatine amidinohydrolase (EC 3.5.3.3), encoded by djj:COP05_06865.
- H2O + O2 + Sarcosine => H2O2 + Glycine + Formaldehyde in the cytosol. SARCOX-RXN (EC 1.5.3.1), encoded by sti:Sthe_0170.
- Lipoylprotein + Glycine + H+ <=> CO2 + S-Aminomethyldihydrolipoylprotein in the cytosol. Glycine-Cleavage Complex (Lipoylprotein), Mitochondrial (EC 1.4.4.2), encoded by lpc:LPC_0134 or lpc:LPC_0136.
- S-Aminomethyldihydrolipoylprotein + Tetrahydrofolate <=> 5-10-Methylenetetrahydrofolate + Dihydrolipolprotein + NH3 in the cytosol. S-Aminomethyldihydrolipoylprotein:(6S)-Tetrahydrofolate Aminomethyltransferase (Ammonia-Forming) (EC 2.1.2.10), encoded by lph:LPV_0133.
- L-Serine + Tetrahydrofolate <=> H2O + Glycine + 5-10-Methylenetetrahydrofolate in the cytosol. 5,10-Methylenetetrahydrofolate:glycine hydroxymethyltransferase (EC 2.1.2.1), encoded by lph:LPV_0849.
- NAD + Dihydrolipolprotein <=> NADH + H+ + Lipoylprotein in the cytosol. dihydrolipoylprotein:NAD+ oxidoreductase (EC 1.8.1.4), encoded by crs:FQB35_02735 or lph:LPV_1634.
- L-Serine + CDP-diacylglycerol <=> ps_BS + CMP + H+ in the cytosol. Cdp-Diacylglycerol:L-Serine 3-Phosphatidyltransferase (EC 2.7.8.8), encoded by lph:LPV_0576.
- H2O + Ectoine <=> (2S)-2-acetamido-4-aminobutanoate in the cytosol. R09800 (EC 3.5.4.44), encoded by rel:REMIM1_PC00109 or hgi:ABY42_16910.
- H2O + (2S)-2-acetamido-4-aminobutanoate <=> Acetate + L-2,4-Diaminobutyrate in the cytosol. N2-acetyl-L-2,4-diaminobutanoate amidohydrolase (EC 3.5.1.-, 3.5.1.125), encoded by daa:AKL17_0185.
- L-Glutamate + L-Aspartate4-semialdehyde <=> L-2,4-Diaminobutyrate + 2-Oxoglutarate in the cytosol. L-2,4-diaminobutyrate:2-oxoglutarate 4-aminotransferase (EC 2.6.1.-, 2.6.1.76), encoded by mmob:F6R98_00885.
- phosphoserine + 2-Oxoglutarate <=> 3-Phosphonooxypyruvate + L-Glutamate in the cytosol. 3Php Transaminase (EC 2.6.1.52), encoded by lpa:lpa_02081.
- Ectoine + O2 + 2-Oxoglutarate => 5-Hydroxyectoine + CO2 + Succinate in the cytosol. rxn07840 (EC 1.14.11.-, 1.14.11.55), encoded by gai:IMCC3135_09590 or cate:C2869_05370.
- ATP + L-Aspartate <=> ADP + 4-Phospho-L-aspartate in the cytosol. Aspartate Kinase (EC 2.7.2.4), encoded by lpn:lpg1811.
- 4-Phospho-L-aspartate + NADPH + H+ <=> L-Aspartate4-semialdehyde + NADP + Phosphate in the cytosol. Aspartate-Semialdehyde Dehydrogenase (EC 1.2.1.11), encoded by lpn:lpg2302 or kci:CKCE_0405.
- L-Serine + Indoleglycerol phosphate <=> H2O + L-Tryptophan + Glyceraldehyde3-phosphate in the cytosol. Tryptophan Synthase (EC 4.2.1.20), encoded by lpc:LPC_0730 or lpc:LPC_0729.
- O2 + 2 H+ + Choline + 2 Reducedferredoxin <=> Betaine aldehyde + 2 H2O + 2 Oxidizedferredoxin in the cytosol. choline,reduced-ferredoxin:oxygen oxidoreductase (EC 1.14.15.7), encoded by lpc:LPC_1683.
- H2O + NAD + Betaine aldehyde <=> BET + NADH + 2 H+ in the cytosol. Betaine-Aldehyde Dehydrogenase (EC 1.2.1.8), encoded by lpc:LPC_0314.
- H2O + NADP + Betaine aldehyde <=> NADPH + 2 H+ + BET in the cytosol. P-Cumic Alcohol:Nadp+ Oxidoreductase (EC 1.2.1.8), encoded by lpc:LPC_0314.
- Aminoacetone + H2O + O2 => NH3 + H2O2 + 2-Oxopropanal in the cytosol. Aminoacetone:Oxygen Oxidoreductase(Deaminating) (EC 1.4.3.21, 1.4.3.4), encoded by lpc:LPC_3213.